Glutathione metabolism in Escherichia coli P0298942 14
Subsystem of AGORA2 Escherichia coli P0298942 14, a genome-scale metabolic model of Escherichia coli P0298942 14, version 2.01. It holds 8 reactions and 13 genes.

reaction | equation | compartment | EC | gene rule | PMID
5GLUP5T1: (5-Glutamyl)-peptide:amino-acid 5-glutamyltransferase | L-3-Cyanoalanine + L-glutamate + H+ <-> gamma-Glutamyl-beta-cyanoalanine + H2O | cytosol | 2.3.2.2 | ECP029894214_RS04975 | -
5GLUP5T2: (5-Glutamyl)-peptide:amino-acid 5-glutamyltransferase | L-3-Cyanoalanine + L-glutamate + 2 H+ -> gamma-Glutamyl-3-aminopropiononitrile + CO2 + H2O | cytosol | 2.3.2.2 | ECP029894214_RS04975 | -
AMPTASECG: Alanyl Aminopeptidase (Cys-Gly) | L-cysteinylglycine + H2O -> L-cysteine + Glycine | cytosol | 3.4.11.1, 3.4.11.2, 3.4.11.23, 3.4.13.-, 3.4.13.18 | ECP029894214_RS21315 or ECP029894214_RS00880 or ECP029894214_RS10265 or ECP029894214_RS17260 or ECP029894214_RS20845 or ECP029894214_RS17785 or ECP029894214_RS09610 or (ECP029894214_RS00590 or ECP029894214_RS17785) | -
GLUCYS: Gamma-Glutamylcysteine Synthetase | ATP + L-cysteine + L-glutamate -> ADP + gamma-L-Glutamyl-L-cysteine + H+ + phosphate | cytosol | 6.3.2.2 | ECP029894214_RS08925 | -
GTHS: Glutathione Synthetase | ATP + gamma-L-Glutamyl-L-cysteine + Glycine -> ADP + Reduced glutathione + H+ + phosphate | cytosol | 6.3.2.3 | ECP029894214_RS07675 | -
GTHP: Glutathione Peroxidase | 2 Reduced glutathione + Hydrogen peroxide -> Oxidized glutathione + 2 H2O | cytosol | 1.11.1.9 | ECP029894214_RS13600 | -
GTHRD: glutathione disulfide reductase | 2 Reduced glutathione + NADP+ <-> Oxidized glutathione + H+ + NADPH | cytosol | 1.8.1.7 | ECP029894214_RS04715 | -
GGTA: Gamma-glutamyltransferase | L-cysteinylglycine + L-glutamate -> Reduced glutathione + H2O | cytosol | 2.3.2.2 | ECP029894214_RS04975 | -

Genes: ECP029894214_RS04975, ECP029894214_RS21315, ECP029894214_RS00880, ECP029894214_RS10265, ECP029894214_RS17260, ECP029894214_RS20845, ECP029894214_RS17785, ECP029894214_RS09610, ECP029894214_RS00590, ECP029894214_RS08925, ECP029894214_RS13600, ECP029894214_RS04715, ECP029894214_RS07675